Glutathione metabolism in an organism or community that the file does not name
Subsystem of BmicrotiRI (maureencarey/paradigm), a genome-scale metabolic model of an organism or community that the file does not name. It holds 3 reactions.
The model file names no subsystems; reactions are grouped by the subsystem or pathway that their identifiers have in BiGG, VMH, KEGG or MetaCyc, so a group may be only a fragment of its pathway.

reaction | equation | compartment | EC | gene rule | PMID
Glutathione peridoxase | 2 Reduced glutathione + Hydrogen peroxide → Oxidized glutathione + 2 H2O | cytosol | 1.11.1.9 | - | -
Glutathione peroxidase | 2 Reduced glutathione + Hydrogen peroxide → Oxidized glutathione + 2 H2O | extracellular space | 1.11.1.9 | - | -
Glutathione hydralase (periplasmic) | Reduced glutathione + H2O → Cys Gly + L-Glutamate | cytosol | 3.4.19.13 | - | -